filtered-Reactions.tbl (DriesClose/Validation-PaRMMoSaHN): propanoate fermentation to 2-methylbutanoate
Organism: an organism or community that the file does not name
19 reactions and 2 genes.

- CoA + 3-Oxoadipyl-CoA -> Acetyl-CoA + Succinyl-CoA in the cytosol. Succinyl-CoA:acetyl-CoA C-acyltransferase (EC 2.3.1.9, 2.3.1.16), encoded by MAHDIM_08525 or MAHDIM_10125.
- Acetyl-CoA + Propionyl-CoA <-> CoA + 2-Methylacetoacetyl-CoA in the cytosol. acetyl-CoA:propanoyl-CoA 2-C-acetyltransferase (EC 2.3.1.9, 2.3.1.16), encoded by MAHDIM_08525 or MAHDIM_10125.
- Acetyl-CoA + Butyryl-CoA <-> CoA + 3-Oxohexanoyl-CoA in the cytosol. butanoyl-CoA:acetyl-CoA C-butanoyltransferase (EC 2.3.1.9, 2.3.1.16), encoded by MAHDIM_08525 or MAHDIM_10125.
- Acetyl-CoA + Octanoyl-CoA <-> CoA + 3-Oxodecanoyl-CoA in the cytosol. Octanoyl-CoA:acetyl-CoA C-acyltransferase (EC 2.3.1.9, 2.3.1.16), encoded by MAHDIM_08525 or MAHDIM_10125.
- Acetyl-CoA + Myristoyl-CoA <-> CoA + 3-Oxopalmitoyl-CoA in the cytosol. myristoyl-CoA:acetylCoA C-myristoyltransferase (EC 2.3.1.9, 2.3.1.16), encoded by MAHDIM_08525 or MAHDIM_10125.
- Acetyl-CoA + Decanoyl-CoA <-> CoA + 3-Oxododecanoyl-CoA in the cytosol. Decanoyl-CoA:acetyl-CoA C-acyltransferase (EC 2.3.1.9, 2.3.1.16), encoded by MAHDIM_08525 or MAHDIM_10125.
- Acetyl-CoA + Hexanoyl-CoA <-> CoA + 3-Oxooctanoyl-CoA in the cytosol. Hexanoyl-CoA:acetyl-CoA C-acyltransferase (EC 2.3.1.9, 2.3.1.16), encoded by MAHDIM_08525 or MAHDIM_10125.
- CoA + Benzoyl acetyl-CoA <-> H+ + Acetyl-CoA + Benzoyl-CoA in the cytosol. rxn03796 (EC 2.3.1.9, 2.3.1.16), encoded by MAHDIM_08525 or MAHDIM_10125.
- Acetyl-CoA + Acyl-CoA <-> CoA + 3-Oxoacyl-CoA in the cytosol. Acyl-CoA:acetyl-CoA C-acyltransferase (EC 2.3.1.9, 2.3.1.16), encoded by MAHDIM_08525 or MAHDIM_10125.
- Acetyl-CoA + Lauroyl-CoA <-> CoA + 3-Oxotetradecanoyl-CoA in the cytosol. Lauroyl-CoA:acetyl-CoA C-acyltransferase (EC 2.3.1.9, 2.3.1.16), encoded by MAHDIM_08525 or MAHDIM_10125.
- Acetyl-CoA + OPC6-CoA <-> CoA + 3-Oxo-OPC8-CoA in the cytosol. rxn07681 (EC 2.3.1.9, 2.3.1.16), encoded by MAHDIM_08525 or MAHDIM_10125.
- Acetyl-CoA + OPC4-CoA <-> CoA + 3-Oxo-OPC6-CoA in the cytosol. rxn07685 (EC 2.3.1.9, 2.3.1.16), encoded by MAHDIM_08525 or MAHDIM_10125.
- Acetyl-CoA + (+)-7-Isojasmonic acid CoA <-> CoA + 3-Oxo-OPC4-CoA in the cytosol. rxn07689 (EC 2.3.1.9, 2.3.1.16), encoded by MAHDIM_08525 or MAHDIM_10125.
- Acetyl-CoA + (4Z,7Z,10Z,13Z,16Z,19Z)-Docosahexaenoyl-CoA <-> CoA + (6Z,9Z,12Z,15Z,18Z,21Z)-3-Oxotetracosahexa-6,9,12,15,18,21-enoyl-CoA in the cytosol. rxn07727 (EC 2.3.1.9, 2.3.1.16), encoded by MAHDIM_08525 or MAHDIM_10125.
- Acetyl-CoA + (4Z,7Z,10Z,13Z,16Z)-Docosapentaenoyl-CoA <-> CoA + (6Z,9Z,12Z,15Z,18Z)-3-Oxotetracosapenta-6,9,12,15,18-enoyl-CoA in the cytosol. rxn07743 (EC 2.3.1.9, 2.3.1.16), encoded by MAHDIM_08525 or MAHDIM_10125.
- CoA + 7-Methyl-3-oxo-6-octenoyl-CoA <-> Acetyl-CoA + 5-Methylhex-4-enoyl-CoA in the cytosol. 7-methyl-3-oxo-6-octenoyl-CoA:acetyl-CoA C-acyltransferase (EC 2.3.1.9, 2.3.1.16), encoded by MAHDIM_08525 or MAHDIM_10125.
- CoA + 5-Methyl-3-oxo-4-hexenoyl-CoA <-> H+ + Acetyl-CoA + Dimethylacryloyl-CoA in the cytosol. 3-methylcrotonyl-CoA:acetyl-CoA C-acyltransferase (EC 2.3.1.9, 2.3.1.16), encoded by MAHDIM_08525 or MAHDIM_10125.
- CoA + 3alpha,7alpha-Dihydroxy-5beta-24-oxocholestanoyl-CoA -> Propionyl-CoA + Chenodeoxyglycocholoyl-CoA in the cytosol. acetyl-CoA C-acyltransferase, putative / 3-ketoacyl-CoA thiolase, putative (EC 2.3.1.9, 2.3.1.16), encoded by MAHDIM_08525 or MAHDIM_10125.
- CoA + 3-Oxostearoyl-CoA -> H+ + Acetyl-CoA + Palmitoyl-CoA in the cytosol. 3-ketoacyl-CoA thiolase (EC 2.3.1.9, 2.3.1.16), encoded by MAHDIM_08525 or MAHDIM_10125.

Genes: MAHDIM_08525, MAHDIM_10125